One subsystem of AGORA2 Campylobacter jejuni subsp jejuni xy259, a genome-scale metabolic model of Campylobacter jejuni subsp jejuni xy259, version 2.01: 5 reactions and 15 genes.

- 3,4-Dihydroxymandelaldehyde + H+ + NADH <=> 3,4-Dihydroxyphenylethyleneglycol + NAD+ in the cytosol. 3, 4-Dihydroxyphenylethyleneglycol:NAD+ Oxidoreductase (EC 1.1.1.1), encoded by CJMHH1_RS09300 or WP_002864264.1.
- NAD+ + Prephenate => 3-(4-hydroxyphenyl)pyruvate + CO2 + NADH in the cytosol. prephenate dehydrogenase (EC 1.3.1.12), encoded by CJMHH1_RS07450 or WP_002864662.1.
- 2-Oxoglutarate + L-tyrosine <=> 3-(4-hydroxyphenyl)pyruvate + L-glutamate in the cytosol. Tyrosine Transaminase (EC 2.6.1.1, 2.6.1.5, 2.6.1.57, 2.6.1.9), encoded by (WP_002852601.1 or CJMHH1_RS02925 or CJMHH1_RS07335) or (CJMHH1_RS06655 and (WP_002858650.1 or CJMHH1_RS05460 or CJMHH1_RS05465 or CJMHH1_RS06655)).
- NADP+ + Prephenate => 3-(4-hydroxyphenyl)pyruvate + CO2 + NADPH in the cytosol. PrephenateNADP+ oxidoreductase(decarboxylating) (EC 1.3.1.13), encoded by CJMHH1_RS07450 or WP_002864662.1.
- ATP + H+ + Protein tyrosine <=> Protein Tyrosine Phosphate + ADP in the cytosol. ATP:[protein]-L-tyrosine O-phosphotransferase (receptor-type), encoded by WP_002851410.1 or WP_002858538.1 or WP_002853269.1 or WP_025985785.1.

Genes: CJMHH1_RS09300, WP_002864264.1, CJMHH1_RS07450, WP_002864662.1, WP_002851410.1, WP_002858538.1, WP_002853269.1, WP_025985785.1, WP_002852601.1, CJMHH1_RS02925, CJMHH1_RS07335, CJMHH1_RS06655, WP_002858650.1, CJMHH1_RS05460, CJMHH1_RS05465

Subsystem: Tyrosine metabolism